One subsystem of Phenylobacterium-zucineum (paromita98/RECONSTRUCTION-OF-GENOME-SCALE-METABOLIC-MODEL), a genome-scale metabolic model of Phenylobacterium zucineum: 5 reactions and 10 genes.

reaction | equation | compartment | EC | gene rule | PMID
(S)-3-hydroxy-3-methylglutaryl-CoA acetoacetate-lyase (acetyl-CoA-forming) | HMG-CoA -> Acetyl-CoA + Acetoacetate | cytosol | 4.1.3.4 | - | -
Acetyl-CoA:acetyl-CoA C-acetyltransferase | 2 Acetyl-CoA <-> CoA + Acetoacetyl-CoA | cytosol | 2.3.1.9 | NC_011144_1_1249111_1247864 or NC_011144_1_2245783_2244569 or NC_011144_1_2677146_2675965 or NC_011144_1_2871891_2870728 or NC_011144_1_3651534_3652730 or NC_011144_1_438655_439815 or NC_011144_1_840349_839177 | -
butanoyl-CoA:acetyl-CoA C-butanoyltransferase | Acetyl-CoA + Butyryl-CoA <-> CoA + 3-Oxohexanoyl-CoA | cytosol | 2.3.1.9, 2.3.1.16 | NC_011144_1_3651537_3652730 or NC_011144_1_438649_439815 | -
(R)-3-Hydroxybutanoate:NAD+ oxidoreductase | NAD + (R)-3-Hydroxybutanoate <-> H+ + NADH + Acetoacetate | cytosol | 1.1.1.30 | NC_011144_1_595361_596119 | -
3-hydroxy-3-(4-methylpent-3-en-1-yl)glutaryl-CoA acetate-lyase (7-methyl-3-oxooct-6-enoyl-CoA-forming) | 3-Hydroxy-3-(4-methylpent-3-en-1-yl)glutaryl-CoA <-> Acetate + 7-Methyl-3-oxo-6-octenoyl-CoA | cytosol | 4.1.3.4 | - | -

Genes: NC_011144_1_1249111_1247864, NC_011144_1_2245783_2244569, NC_011144_1_2677146_2675965, NC_011144_1_2871891_2870728, NC_011144_1_3651534_3652730, NC_011144_1_438655_439815, NC_011144_1_840349_839177, NC_011144_1_3651537_3652730, NC_011144_1_438649_439815, NC_011144_1_595361_596119

Subsystem: ketogenesis